O-Antigen nucleotide sugar biosynthesis - Rhodopseudomonas palustris BisA53
KEGG pathway rpe00541
Organism: Rhodopseudomonas palustris BisA53 (Prokaryotes > Bacteria > Alphaproteobacteria > Rhodopseudomonas)
Projected from a reference pathway through KEGG orthologs, so not all of it need apply to this organism.
Class: Metabolism > Glycan biosynthesis and metabolism

## ADP-LDmanHep biosynthesis, sedoheptulose-7P => ADP-LDmanHep (module M00064, complete in this genome)
Step 1: Sedoheptulose 7-phosphate <=> D-glycero-beta-D-manno-Heptose 7-phosphate (R05645, EC 5.3.1.28). Catalysed by D-sedoheptulose 7-phosphate isomerase: RPE_1506.
Step 2: D-glycero-beta-D-manno-Heptose 7-phosphate => D-glycero-beta-D-manno-Heptose 1,7-bisphosphate. ATP + D-glycero-beta-D-manno-Heptose 7-phosphate <=> ADP + D-glycero-beta-D-manno-Heptose 1,7-bisphosphate (R05646, EC 2.7.1.167). Catalysed by D-beta-D-heptose 7-phosphate kinase / D-beta-D-heptose 1-phosphate adenosyltransferase: RPE_1453.
Step 3: D-glycero-beta-D-manno-Heptose 1,7-bisphosphate => D-glycero-beta-D-manno-Heptose 1-phosphate. D-glycero-beta-D-manno-Heptose 1,7-bisphosphate + H2O <=> D-glycero-beta-D-manno-Heptose 1-phosphate + Orthophosphate (R05647, EC 3.1.3.82). Catalysed by D-glycero-D-manno-heptose 1,7-bisphosphate phosphatase: RPE_1450, RPE_1507.
Step 4: D-glycero-beta-D-manno-Heptose 1-phosphate => ADP-D-glycero-beta-D-manno-heptose. ATP + D-glycero-beta-D-manno-Heptose 1-phosphate <=> Diphosphate + ADP-D-glycero-beta-D-manno-heptose (R05644, EC 2.7.7.70). Catalysed by D-beta-D-heptose 7-phosphate kinase / D-beta-D-heptose 1-phosphate adenosyltransferase: RPE_1453.
Step 5: ADP-D-glycero-beta-D-manno-heptose <=> ADP-L-glycero-beta-D-manno-heptose (R05176, EC 5.1.3.20). Catalysed by ADP-L-glycero-D-manno-heptose 6-epimerase: RPE_1452.

## GDP-D-Rha biosynthesis, GDP-Man => GDP-D-Rha (module M01018, complete in this genome)
Step 1: GDP-mannose => GDP-4-dehydro-6-deoxy-D-mannose. GDP-mannose <=> GDP-4-dehydro-6-deoxy-D-mannose + H2O (R00888, EC 4.2.1.47). Catalysed by GDPmannose 4,6-dehydratase: RPE_4261.
Step 2: GDP-4-dehydro-6-deoxy-D-mannose => GDP-6-deoxy-D-mannose. GDP-6-deoxy-D-mannose + NAD+ <=> GDP-4-dehydro-6-deoxy-D-mannose + NADH + H+ (R03397, EC 1.1.1.281). Catalysed by GDP-4-dehydro-6-deoxy-D-mannose reductase: RPE_4260. Alternatively: GDP-6-deoxy-D-mannose + NADP+ <=> GDP-4-dehydro-6-deoxy-D-mannose + NADPH + H+ (R03399, EC 1.1.1.281). Catalysed by GDP-4-dehydro-6-deoxy-D-mannose reductase: RPE_4260.

## CMP-KDO biosynthesis, ribulose-5P => CMP-KDO (module M00063, partly present)
Step 1: D-Ribulose 5-phosphate <=> D-Arabinose 5-phosphate. D-Arabinose 5-phosphate <=> D-Ribulose 5-phosphate (R01530, EC 5.3.1.13). Catalysed by arabinose-5-phosphate isomerase: RPE_0696.
Step 2: D-Arabinose 5-phosphate => 3-Deoxy-D-manno-octulosonate 8-phosphate. 3-Deoxy-D-manno-octulosonate 8-phosphate + Orthophosphate <=> Phosphoenolpyruvate + D-Arabinose 5-phosphate + H2O (R03254, EC 2.5.1.55). Catalysed by 2-dehydro-3-deoxyphosphooctonate aldolase (KDO 8-P synthase): RPE_2601.
Step 3: 3-Deoxy-D-manno-octulosonate 8-phosphate => 3-Deoxy-D-manno-octulosonate. Reaction R03350. No gene is listed for this step.
Step 4: 3-Deoxy-D-manno-octulosonate => CMP-3-deoxy-D-manno-octulosonate. CTP + 3-Deoxy-D-manno-octulosonate <=> Diphosphate + CMP-3-deoxy-D-manno-octulosonate (R03351, EC 2.7.7.38). Catalysed by 3-deoxy-manno-octulosonate cytidylyltransferase (CMP-KDO synthetase): RPE_3769.

## GDP-DDmanHep biosynthesis, sedoheptulose-7P => GDP-DDmanHep (module M01028, partly present)
Step 1: Sedoheptulose 7-phosphate <=> D-glycero-alpha-D-manno-Heptose 7-phosphate (R09769, EC 5.3.1.28). Catalysed by D-sedoheptulose 7-phosphate isomerase: RPE_1506.
Step 2: D-glycero-alpha-D-manno-Heptose 7-phosphate => D-glycero-alpha-D-manno-Heptose 1,7-bisphosphate. Reaction R09770. No gene is listed for this step.
Step 3: D-glycero-alpha-D-manno-Heptose 1,7-bisphosphate => D-glycero-alpha-D-manno-Heptose 1-phosphate. D-glycero-alpha-D-manno-Heptose 1,7-bisphosphate + H2O <=> D-glycero-alpha-D-manno-Heptose 1-phosphate + Orthophosphate (R09771, EC 3.1.3.83). Catalysed by D-glycero-D-manno-heptose 1,7-bisphosphate phosphatase: RPE_1450, RPE_1507.
Step 4: D-glycero-alpha-D-manno-Heptose 1-phosphate => GDP-D-glycero-alpha-D-manno-heptose. Reaction R09772. No gene is listed for this step.

## CDP-Abe biosynthesis, Glc-1P => CDP-Abe (module M01030, partly present)
Step 1: D-Glucose 1-phosphate <=> CDP-glucose. CTP + D-Glucose 1-phosphate <=> Diphosphate + CDP-glucose (R00956, EC 2.7.7.33). Catalysed by glucose-1-phosphate cytidylyltransferase: RPE_4253.
Step 2: CDP-glucose => CDP-4-dehydro-6-deoxy-D-glucose. CDP-glucose <=> CDP-4-dehydro-6-deoxy-D-glucose + H2O (R02426, EC 4.2.1.45). Catalysed by CDP-glucose 4,6-dehydratase: RPE_4254.
Step 3: CDP-4-dehydro-6-deoxy-D-glucose => CDP-4-dehydro-3,6-dideoxy-D-glucose. Reaction R03391 or R03392. No gene is listed for this step.
Step 4: CDP-4-dehydro-3,6-dideoxy-D-glucose => CDP-abequose. Reaction R08711. No gene is listed for this step.

## dTDP-6-deoxy-L-Tal biosynthesis, Glc-1P => dTDP-6-deoxy-L-Tal (module M01022, partly present)
Step 1: D-Glucose 1-phosphate => dTDP-glucose. Reaction R02328. No gene is listed for this step.
Step 2: dTDP-glucose => dTDP-4-oxo-6-deoxy-D-glucose. dTDP-glucose <=> dTDP-4-oxo-6-deoxy-D-glucose + H2O (R06513, EC 4.2.1.46). Catalysed by dTDP-glucose 4,6-dehydratase: RPE_1516.
Step 3: dTDP-4-oxo-6-deoxy-D-glucose <=> dTDP-4-dehydro-beta-L-rhamnose (R06514, EC 5.1.3.13). Catalysed by dTDP-4-dehydrorhamnose 3,5-epimerase: RPE_4256.
Step 4: dTDP-4-dehydro-beta-L-rhamnose => dTDP-6-deoxy-beta-L-talose. Reaction R10190 or R02776. No gene is listed for this step.

## Further reactions
- UDP-glucose => UDP-glucuronate. UDP-glucose + H2O + 2 NAD+ <=> UDP-glucuronate + 2 NADH + 2 H+ (R00286, EC 1.1.1.22). Catalysed by UDPglucose 6-dehydrogenase: RPE_1120, RPE_1513, RPE_3505, RPE_4206.
- UDP-2-acetamido-2-deoxy-alpha-D-ribo-hex-3-uluronate => UDP-2-acetamido-3-amino-2,3-dideoxy-alpha-D-glucuronate. UDP-2-acetamido-2-deoxy-alpha-D-ribo-hex-3-uluronate + L-Glutamate <=> UDP-2-acetamido-3-amino-2,3-dideoxy-alpha-D-glucuronate + 2-Oxoglutarate (R10141, EC 2.6.1.98). Catalysed by UDP-2-acetamido-2-deoxy-ribo-hexuluronate aminotransferase: RPE_1456.
- D-Mannose 1-phosphate <=> GDP-mannose. GTP + D-Mannose 1-phosphate <=> Diphosphate + GDP-mannose (R00885, EC 2.7.7.13). Catalysed by mannose-1-phosphate guanylyltransferase / mannose-6-phosphate isomerase: RPE_3497, RPE_4272.
- D-Glucose 1-phosphate <=> UDP-glucose. UTP + D-Glucose 1-phosphate <=> Diphosphate + UDP-glucose (R00289, EC 2.7.7.9). Catalysed by UTP--glucose-1-phosphate uridylyltransferase: RPE_0687.
- N-Acetyl-alpha-D-glucosamine 1-phosphate => UDP-N-acetyl-alpha-D-glucosamine. UTP + N-Acetyl-alpha-D-glucosamine 1-phosphate <=> Diphosphate + UDP-N-acetyl-alpha-D-glucosamine (R00416, EC 2.7.7.23). Catalysed by bifunctional UDP-N-acetylglucosamine pyrophosphorylase / glucosamine-1-phosphate N-acetyltransferase: RPE_2785.

## Modules complete in this genome
- ADP-LDmanHep biosynthesis, sedoheptulose-7P => ADP-LDmanHep (M00064)
- GDP-D-Rha biosynthesis, GDP-Man => GDP-D-Rha (M01018)
